formaldehyde oxidation II (glutathione-dependent) in an organism or community that the file does not name
Subsystem of bin_013 (David-Lee86/min-com-choc), a genome-scale metabolic model of an organism or community that the file does not name. It holds 3 reactions and 2 genes.

- formaldehyde + glutathione => S-(hydroxymethyl)glutathione in the cytosol. S-(hydroxymethyl)glutathione synthase, no gene assigned.
- S-(hydroxymethyl)glutathione + NAD(P)+ => S-formylglutathione + NAD(P)H + H+ in the cytosol. S-(hydroxymethyl)glutathione dehydrogenase, encoded by bin_013_contig32_8845_9954_+.
- S-formylglutathione + H2O => H+ + formate + glutathione in the cytosol. S-Formylglutathione hydrolase, encoded by bin_013_contig67_36644_37522_-.